One subsystem of GCA_042849935.1 (dienerlab/2026_strain_course), a genome-scale metabolic model of an organism or community that the file does not name: 4 reactions and 3 genes.

1. N-Acetyl-D-glucosamine-6-phosphate amidohydrolase, EC 3.5.1.25
   H2O + N-Acetyl-D-glucosamine 6-phosphate -> Acetate + D-Glucosamine phosphate  (cytosol)
   Genes: BAABZL010000001_1_3587 or BAABZL010000001_1_5307

2. N-Acetyl-D-galactosamine 6-phosphate amidohydrolase, EC 3.5.1.25
   H2O + N-Acetyl-D-galactosamine 6-phosphate <-> Acetate + D-Galactosamine 6-phosphate  (cytosol)
   Genes: BAABZL010000001_1_3587 or BAABZL010000001_1_5307

3. D-glucosamine-6-phosphate aminohydrolase (ketol isomerizing), EC 3.5.99.6
   H2O + D-Glucosamine phosphate -> NH3 + D-fructose-6-phosphate  (cytosol)
   Genes: BAABZL010000001_1_128

4. D-glucosamine-6-phosphate aminohydrolase (ketol isomerizing), EC 3.5.99.6
   H2O + D-Glucosamine phosphate -> NH3 + 6-O-phosphonato-beta-D-fructofuranose  (cytosol)
   Genes: BAABZL010000001_1_128

Genes: BAABZL010000001_1_128, BAABZL010000001_1_3587, BAABZL010000001_1_5307

Subsystem: N-acetylglucosamine degradation I